beta-Alanine metabolism in Methylobacterium aquaticum
Subsystem of KBase model GCF_001548015.1, a genome-scale metabolic model of Methylobacterium aquaticum. It holds 5 reactions and 23 genes.
The model file names no subsystems; reactions are grouped by the subsystem or pathway that their identifiers have in BiGG, VMH, KEGG or MetaCyc, so a group may be only a fragment of its pathway.

1. 3-Oxopropanoate:NAD+ oxidoreductase (decarboxylating, CoA-acetylating) (rxn00501_c0), EC 1.2.1.18, 1.2.1.27
   NAD + CoA + 3-Oxopropanoate <-> NADH + CO2 + Acetyl-CoA  (cytosol)
   Genes: Maq22A_RS31030 and Maq22A_RS05085 and Maq22A_RS24765

2. L-Alanine:3-oxopropanoate aminotransferase (rxn00656_c0), EC 2.6.1.18
   L-Alanine + 3-Oxopropanoate <-> Pyruvate + beta-Alanine  (cytosol)
   Genes: Maq22A_RS24770 and Maq22A_RS27660

3. 3-aminopropanal:NAD+ oxidoreductase (rxn00653_c0), EC 1.2.1.-, 1.2.1.19, 1.2.1.3
   NADH + 2 H+ + beta-Alanine <-> H2O + NAD + 3-Aminopropanal  (cytosol)
   Genes: Maq22A_RS13775 and Maq22A_RS11115 and Maq22A_RS20100 and Maq22A_RS11190

4. (R)-Pantoate:beta-alanine ligase (AMP-forming) (rxn01791_c0), EC 6.3.2.1
   ATP + beta-Alanine + Pantoate -> PPi + AMP + 2 H+ + PAN  (cytosol)
   Genes: Maq22A_RS00870

5. 3-Hydroxypropionyl-CoA hydro-lyase (rxn02181_c0), EC 4.2.1.116, 4.2.1.17
   3-Hydroxypropanoyl-CoA <-> H2O + Acrylyl-CoA  (cytosol)
   Genes: Maq22A_RS31980 and Maq22A_RS13915 and Maq22A_RS00695 and Maq22A_RS07165 and Maq22A_RS31270 and Maq22A_RS29715 and Maq22A_RS13155 and Maq22A_RS27060 and Maq22A_RS12130 and Maq22A_RS32965 and Maq22A_RS31640 and Maq22A_RS07935 and Maq22A_RS31655

Genes: Maq22A_RS31030, Maq22A_RS05085, Maq22A_RS24765, Maq22A_RS24770, Maq22A_RS27660, Maq22A_RS31980, Maq22A_RS13915, Maq22A_RS00695, Maq22A_RS07165, Maq22A_RS31270, Maq22A_RS29715, Maq22A_RS13155, Maq22A_RS27060, Maq22A_RS12130, Maq22A_RS32965, Maq22A_RS31640, Maq22A_RS07935, Maq22A_RS31655, Maq22A_RS13775, Maq22A_RS11115, Maq22A_RS20100, Maq22A_RS11190, Maq22A_RS00870